Bacillus_subtilis_subsp._subtilis_str._168_SEED_model (yw595/SEED): Lysine biosynthesis
Organism: Bacillus subtilis subsp. subtilis str. 168
10 reactions and 11 genes.
The model file names no subsystems; reactions are grouped by the subsystem or pathway that their identifiers have in BiGG, VMH, KEGG or MetaCyc, so a group may be only a fragment of its pathway.

1. N6-Acetyl-LL-2,6-diaminoheptanedioate amidohydrolase (rxn01972_2), EC 3.5.1.47
   H2O + N-acetyl-LL-2,6-diaminopimelate ⇌ Acetate + LL-2,6-Diaminopimelate  (cytosol)
   Genes: peg.1421

2. LL-2,6-Diaminoheptanedioate 2-epimerase (rxn01974_2), EC 5.1.1.7
   LL-2,6-Diaminopimelate ⇌ meso-2,6-Diaminopimelate  (cytosol)
   Genes: peg.3223

3. UDP-N-acetylmuramoyl-L-alanyl-D-glutamate:meso-2,6- (rxn02011_2), EC 6.3.2.13
   ATP + meso-2,6-Diaminopimelate + UDP-N-acetylmuramoyl-L-alanyl-D-glutamate → ADP + Phosphate + H+ + UDP-N-acetylmuramoyl-L-alanyl-D-gamma-glutamyl-meso-2-6-diaminopimelate  (cytosol)
   Genes: peg.1520

4. UDP-N-acetylmuramoyl-L-alanyl-D-glutamyl-meso-2,6- (rxn03164_2), EC 6.3.2.15
   ATP + Ala-Ala + UDP-N-acetylmuramoyl-L-alanyl-D-gamma-glutamyl-meso-2-6-diaminopimelate → ADP + Phosphate + H+ + UDP-N-acetylmuramoyl-L-alanyl-D-glutamyl-6-carboxy-L-lysyl-D-alanyl- D-alanine  (cytosol)
   Genes: peg.457

5. meso-2,6-Diaminoheptanedioate carboxy-lyase (rxn00313_2), EC 4.1.1.20
   H+ + meso-2,6-Diaminopimelate → CO2 + L-Lysine  (cytosol)
   Genes: peg.2343

6. N-Succinyl-LL-2,6-diaminoheptanedioate amidohydrolase (rxn01973_2), EC 3.5.1.18
   H2O + N-Succinyl-L-2,6-diaminopimelate ⇌ Succinate + LL-2,6-Diaminopimelate  (cytosol)
   Genes: (peg.2932) or (peg.3952)

7. rxn03012 (rxn03012_2), EC 3.5.99.-
   L-2-Amino-6-oxopimelate → H2O + H+ + tetrahydrodipicolinate  (cytosol)
   Genes: none (spontaneous)

8. Acetyl-CoA:L-2,3,4,5-tetrahydrodipicolinate N2-acetyltransferase (rxn03030_2), EC 2.3.1.89
   H2O + Acetyl-CoA + tetrahydrodipicolinate ⇌ CoA + L-2-Acetamido-6-oxopimelate  (cytosol)
   Genes: peg.1420

9. Acetyl-L,L-diaminopimelate aminotransferase (rxn03086_2), EC 2.6.1.-
   2-Oxoglutarate + N-acetyl-LL-2,6-diaminopimelate ⇌ L-Glutamate + L-2-Acetamido-6-oxopimelate  (cytosol)
   Genes: (peg.1402) or (peg.3143)

10. 2,3,4,5-Tetrahydrodipicolinate:NADP+ oxidoreductase (rxn02929_2), EC 1.3.1.26
   NADP + tetrahydrodipicolinate ⇌ NADPH + H+ + Dihydrodipicolinate  (cytosol)
   Genes: peg.2253

Genes: peg.1520, peg.457, peg.2343, peg.1421, peg.3223, peg.1420, peg.2932, peg.3952, peg.2253, peg.1402, peg.3143